Pentose and glucuronate interconversions - Francisella hispaniensis FSC454
KEGG pathway fhi00040
Organism: Francisella hispaniensis FSC454 (Prokaryotes > Bacteria > other Gammaproteobacteria > Francisella)
Derived from the reference map by orthology, which does not show that the pathway is active here.
Class: Metabolism > Carbohydrate metabolism

Glucuronate degradation, glucuronate => pyruvate + glyceraldehyde-3P (module M00061, complete in this genome):
1. D-Glucuronate <=> D-Fructuronate (R01482, EC 5.3.1.12). Catalysed by glucuronate isomerase: FSC454_05640.
2. D-Fructuronate <=> D-Mannonate. D-Mannonate + NAD+ <=> D-Fructuronate + NADH + H+ (R02454, EC 1.1.1.57). Catalysed by fructuronate reductase: FSC454_05620.
3. D-Mannonate <=> 2-Dehydro-3-deoxy-D-gluconate. D-Mannonate <=> 2-Dehydro-3-deoxy-D-gluconate + H2O (R05606, EC 4.2.1.8). Catalysed by mannonate dehydratase: FSC454_05625.
4. 2-Dehydro-3-deoxy-D-gluconate <=> 2-Dehydro-3-deoxy-6-phospho-D-gluconate. ATP + 2-Dehydro-3-deoxy-D-gluconate <=> ADP + 2-Dehydro-3-deoxy-6-phospho-D-gluconate (R01541, EC 2.7.1.45). Catalysed by 2-dehydro-3-deoxygluconokinase: FSC454_05630.
5. 2-Dehydro-3-deoxy-6-phospho-D-gluconate <=> Pyruvate + D-Glyceraldehyde 3-phosphate. 2-Dehydro-3-deoxy-6-phospho-D-gluconate <=> D-Glyceraldehyde 3-phosphate + Pyruvate (R05605, EC 4.1.2.14). Catalysed by 2-dehydro-3-deoxyphosphogluconate aldolase / (4S)-4-hydroxy-2-oxoglutarate aldolase: FSC454_05635.

Further reactions:
  UDP-glucose <=> UDP-glucuronate. UDP-glucose + H2O + 2 NAD+ <=> UDP-glucuronate + 2 NADH + 2 H+ (R00286, EC 1.1.1.22). Catalysed by UDPglucose 6-dehydrogenase: FSC454_03840.
  D-Glucose 1-phosphate => UDP-glucose. UTP + D-Glucose 1-phosphate <=> Diphosphate + UDP-glucose (R00289, EC 2.7.7.9). Catalysed by UTP--glucose-1-phosphate uridylyltransferase: FSC454_06455.
  D-Galacturonate <=> D-Tagaturonate (R01983, EC 5.3.1.12). Catalysed by glucuronate isomerase: FSC454_05640.
  D-Ribulose 5-phosphate <=> D-Xylulose 5-phosphate (R01529, EC 5.1.3.1). Catalysed by ribulose-phosphate 3-epimerase: FSC454_03815.

Modules complete in this genome:
  Glucuronate degradation, glucuronate => pyruvate + glyceraldehyde-3P (M00061)
